Pathway: Biosynthesis of nucleotide sugars - Pseudomonas sp. DY-1
KEGG pathway psdy01250
Organism: Pseudomonas sp. DY-1 (Prokaryotes > Bacteria > other Gammaproteobacteria > Pseudomonas)
Genes are placed on KEGG's reference pathway by orthology. The organism may not use every step.
Only part of this genome's gene assignments is listed here.
Class: Pathway map

UDP-MurNAc biosynthesis, Fru-6P => UDP-MurNAc (module M00995, complete in this genome):
Step 1: D-Fructose 6-phosphate => D-Glucosamine 6-phosphate. L-Glutamine + D-Fructose 6-phosphate <=> L-Glutamate + D-Glucosamine 6-phosphate (R00768, EC 2.6.1.16). Catalysed by glutamine---fructose-6-phosphate transaminase (isomerizing): glmS (D6Z43_20235).
Step 2: D-Glucosamine 6-phosphate => alpha-D-Glucosamine 1-phosphate. Reaction R02060.
Step 3: alpha-D-Glucosamine 1-phosphate => N-Acetyl-alpha-D-glucosamine 1-phosphate. Acetyl-CoA + alpha-D-Glucosamine 1-phosphate <=> CoA + N-Acetyl-alpha-D-glucosamine 1-phosphate (R05332, EC 2.3.1.157). Catalysed by bifunctional UDP-N-acetylglucosamine pyrophosphorylase / glucosamine-1-phosphate N-acetyltransferase: glmU (D6Z43_20225).
Step 4: N-Acetyl-alpha-D-glucosamine 1-phosphate => UDP-N-acetyl-alpha-D-glucosamine. UTP + N-Acetyl-alpha-D-glucosamine 1-phosphate <=> Diphosphate + UDP-N-acetyl-alpha-D-glucosamine (R00416, EC 2.7.7.23). Catalysed by bifunctional UDP-N-acetylglucosamine pyrophosphorylase / glucosamine-1-phosphate N-acetyltransferase: glmU.
Step 5: UDP-N-acetyl-alpha-D-glucosamine => UDP-N-acetyl-3-(1-carboxyvinyl)-D-glucosamine. Phosphoenolpyruvate + UDP-N-acetyl-alpha-D-glucosamine <=> UDP-N-acetyl-3-(1-carboxyvinyl)-D-glucosamine + Orthophosphate (R00660, EC 2.5.1.7). Catalysed by UDP-N-acetylglucosamine 1-carboxyvinyltransferase: murA (D6Z43_14645).
Step 6: UDP-N-acetyl-3-(1-carboxyvinyl)-D-glucosamine => UDP-N-acetylmuramate. Reaction R03191 or R03192.

Further reactions:
  dTDP-glucose => dTDP-4-oxo-6-deoxy-D-glucose. dTDP-glucose <=> dTDP-4-oxo-6-deoxy-D-glucose + H2O (R06513, EC 4.2.1.46). Catalysed by dTDP-glucose 4,6-dehydratase: rfbB (D6Z43_21485).

Modules complete in this genome:
  UDP-GlcNAc biosynthesis, prokaryotes, Fru-6P => UDP-GlcNAc (M00909)
  UDP-MurNAc biosynthesis, Fru-6P => UDP-MurNAc (M00995)
